Tyrosine metabolism in Truepera radiovictrix (strain DSM 17093 / CIP 108686 / LMG 22925 / RQ-24)
Subsystem of Path2Models BMID000000140672, a genome-scale metabolic model of Truepera radiovictrix (strain DSM 17093 / CIP 108686 / LMG 22925 / RQ-24). It holds 25 reactions and 18 genes.
The model assigns no subsystems; reactions are grouped by the KEGG pathway of their KEGG reaction, so a group may be only a fragment of its pathway. Arrows are two-way because the pipeline did not curate directions.

1. Succinate-semialdehyde:NADP+ oxidoreductase (MNXR4910_i), EC 1.2.1.16, 1.2.1.79
   2 H(+) + succinate(2-) + NADPH ⇌ 4-oxobutanoate + H2O + NADP(+)  (intracellular)
   Genes: Trad_0120 or Trad_0137 or MetaCyc_GH4M_127_MONOMER
   KEGG R00714

2. 5-carboxymethyl-2-hydroxymuconic-semialdehyde:NADP+ oxidoreductase (MNXR59642_i), EC 1.1.1.312, 1.2.1.45
   H(+) + H(+) + (3E)-5-oxopent-3-ene-1,2,5-tricarboxylate + NADPH ⇌ 5-Carboxymethyl-2-hydroxymuconic semialdehyde + H2O + NADP(+)  (intracellular)
   Genes: Trad_1890
   KEGG R04419

3. 5-carboxymethyl-2-hydroxymuconic-semialdehyde:NAD+ oxidoreductase (MNXR56603_i), EC 1.1.1.312, 1.2.1.45, 1.2.1.60
   2 H(+) + NADH(2-) + (3E)-5-oxopent-3-ene-1,2,5-tricarboxylate ⇌ 5-Carboxymethyl-2-hydroxymuconic semialdehyde + H2O + NAD(+)  (intracellular)
   Genes: Trad_1890 or MetaCyc_GH4M_1917_MONOMER
   KEGG R04418

4. 3,4-Dihydroxyphenylacetate:oxygen 2,3-oxidoreductase (decyclizing) (MNXR56777_i), EC 1.13.11.15
   H(+) + 5-Carboxymethyl-2-hydroxymuconic semialdehyde ⇌ dioxygen + (3,4-dihydroxyphenyl)acetate  (intracellular)
   Genes: MetaCyc_GH4M_1914_MONOMER
   KEGG R03303

5. 4-hydroxyphenylacetate,NADH:oxygen oxidoreductase (3-hydroxylating) (MNXR10295_i), EC 1.14.14.9
   H2O + (3,4-dihydroxyphenyl)acetate + NAD(+) ⇌ H(+) + NADH(2-) + dioxygen + 4-hydroxyphenylacetate  (intracellular)
   Genes: Trad_1888
   KEGG R02698

6. Succinate-semialdehyde:NAD+ oxidoreductase (MNXR4909_i), EC 1.2.1.16, 1.2.1.24
   2 H(+) + NADH(2-) + succinate(2-) ⇌ 4-oxobutanoate + H2O + NAD(+)  (intracellular)
   Genes: Trad_0120 or Trad_0137 or MetaCyc_GH4M_127_MONOMER
   KEGG R00713

7. 3,4-dihydroxyphenylethyleneglycol:NAD+ oxidoreductase (MNXR111_i), EC 1.1.1.1
   3,4-dihydroxyphenylethyleneglycol + NAD(+) ⇌ H(+) + NADH(2-) + 3,4-dihydroxymandelaldehyde  (intracellular)
   Genes: Trad_0212 or Trad_1539 or Trad_1794 or MetaCyc_GH4M_3016_MONOMER
   KEGG R04880

8. 4-[(1R)-2-Amino-1-hydroxyethyl]-1,2-benzenediol:oxygen oxidoreductase(deaminating)(flavin-containing) (MNXR54918_i), EC 1.4.3.4
   H(+) + H2O + dioxygen + noradrenaline ⇌ H(+) + NH4(+) + 3,4-dihydroxymandelaldehyde + hydrogen peroxide  (intracellular)
   Genes: Trad_0847
   KEGG R02532

9. 4-[(1R)-1-Hydroxy-2-(methylamino)ethyl]-1,2-benzenediol:oxygen oxidoreductase(deaminating)(flavin-containing) (MNXR54917_i), EC 1.4.3.4
   H2O + R-adrenaline + dioxygen ⇌ 3,4-dihydroxymandelaldehyde + hydrogen peroxide + methylammonium  (intracellular)
   Genes: Trad_0847
   KEGG R02919

10. 3,4-Dihydroxymandelaldehyde:NAD+ oxidoreductase (MNXR117_i), EC 1.2.1.3, 1.2.1.5
   H(+) + H(+) + NADH(2-) + 3,4-dihydroxymandelate ⇌ 3,4-dihydroxymandelaldehyde + H2O + NAD(+)  (intracellular)
   Genes: MetaCyc_GH4M_1562_MONOMER
   KEGG R04882

11. 3-Hydroxyphenylacetate,NADH:oxygen oxidoreductase (3-hydroxylating) (MNXR15304_i), EC 1.14.14.9
   H2O + (3,4-dihydroxyphenyl)acetate + NAD(+) ⇌ H(+) + NADH(2-) + 3-hydroxyphenylacetate + dioxygen  (intracellular)
   Genes: Trad_1888
   KEGG R03299

12. 4-Hydroxyphenylethanol:NAD+ oxidoreductase (MNXR15629_i), EC 1.1.1.1, 1.1.1.90
   H(+) + NADH(2-) + (4-hydroxyphenyl)acetaldehyde ⇌ 2-(4-hydroxyphenyl)ethanol + NAD(+)  (intracellular)
   Genes: MetaCyc_GH4M_3016_MONOMER
   KEGG R04304

13. 3-Methoxy-4-hydroxyphenylglycolaldehyde:NAD+ oxidoreductase (MNXR177_i), EC 1.2.1.3, 1.2.1.5
   2 H(+) + NADH(2-) + vanillylmandelate ⇌ 3-methoxy-4-hydroxyphenylglycolaldehyde + H2O + NAD(+)  (intracellular)
   Genes: MetaCyc_GH4M_1562_MONOMER
   KEGG R04891

14. L-Normetanephrine:oxygen oxidoreductase (deaminating) (copper-containing) (MNXR55694_i), EC 1.4.3.4
   H2O + dioxygen + L-Normetanephrine ⇌ NH4(+) + 3-methoxy-4-hydroxyphenylglycolaldehyde + hydrogen peroxide  (intracellular)
   Genes: Trad_0847
   KEGG R04893

15. L-Metanephrine:oxygen oxidoreductase (deaminating) (flavin-containing) (MNXR56292_i), EC 1.4.3.4
   H(+) + H2O + dioxygen + Metanephrine ⇌ H(+) + 3-methoxy-4-hydroxyphenylglycolaldehyde + hydrogen peroxide + methylammonium  (intracellular)
   Genes: Trad_0847
   KEGG R04894

16. 4-(2-Aminoethyl)-1,2-benzenediol:oxygen oxidoreductase(deaminating)(flavin-containing) (MNXR222_i), EC 1.4.3.21, 1.4.3.4, 1.4.3.6, 1.4.9.2
   H2O + dopamine + dioxygen ⇌ 3,4-dihydroxyphenylacetaldehyde + NH4(+) + hydrogen peroxide  (intracellular)
   Genes: Trad_0847
   KEGG R04300

17. 3,4-Dihydroxyphenylacetaldehyde:NAD+ oxidoreductase (MNXR115_i), EC 1.2.1.29, 1.2.1.3, 1.2.1.5
   2 H(+) + NADH(2-) + (3,4-dihydroxyphenyl)acetate ⇌ 3,4-dihydroxyphenylacetaldehyde + H2O + NAD(+)  (intracellular)
   Genes: MetaCyc_GH4M_1562_MONOMER
   KEGG R03300

18. 3-Methoxytyramine:oxygen oxidoreductase (deaminating) (copper-containing) (MNXR179_i), EC 1.4.3.4
   H2O + 3-methoxytyramine + dioxygen ⇌ NH4(+) + hydrogen peroxide + (4-hydroxy-3-methoxyphenyl)acetaldehyde  (intracellular)
   Genes: Trad_0847
   KEGG R04890

19. Tyramine:oxygen oxidoreductase(deaminating)(flavin-containing) (MNXR5174_i), EC 1.4.3.21, 1.4.3.22, 1.4.3.4, 1.4.3.6, 1.4.9.2
   H2O + dioxygen + tyramine ⇌ NH4(+) + hydrogen peroxide + (4-hydroxyphenyl)acetaldehyde  (intracellular)
   Genes: Trad_0847
   KEGG R02382

20. L-Tyrosine:oxygen oxidoreductase (deaminating) (MNXR14134_i), EC 1.4.3.2
   H(+) + H2O + dioxygen + L-tyrosine zwitterion ⇌ H(+) + NH4(+) + 3-(4-hydroxyphenyl)pyruvate + hydrogen peroxide  (intracellular)
   Genes: Trad_0378 or Trad_0439 or Trad_2971
   KEGG R00729

21. L-tyrosine:2-oxoglutarate aminotransferase (MNXR32524_i), EC 2.6.1.1, 2.6.1.5, 2.6.1.57, 2.6.1.9
   2-oxoglutarate + L-tyrosine zwitterion ⇌ 3-(4-hydroxyphenyl)pyruvate + L-glutamate  (intracellular)
   Genes: Trad_2971 or Trad_0378 or Trad_0439
   KEGG R00734

22. L-tyrosine:pyruvate aminotransferase (MNXR18726_i), EC 2.6.1.58
   pyruvate + L-tyrosine zwitterion ⇌ 3-(4-hydroxyphenyl)pyruvate + L-alanine zwitterion  (intracellular)
   Genes: Trad_0378 or Trad_0439 or Trad_2971
   KEGG R09254

23. 4-hydroxy-2-oxo-heptandioate succinate semialdehyde-lyase (pyruvate-forming) (MNXR59271_i), EC 4.1.2.-, 4.1.2.n4
   4-oxobutanoate + pyruvate ⇌ 4-hydroxy-2-ketopimelate  (intracellular)
   Genes: Trad_2577
   KEGG R01645, R01647

24. 5-oxopent-3-ene-1,2,5-tricarboxylate carboxy-lyase (MNXR41531_i), EC 4.1.1.68
   H(+) + 5-Carboxy-2-oxohept-3-enedioate ⇌ CO(2) + 2-oxohept-3-enedioate  (intracellular)
   Genes: Trad_1892
   KEGG R04380

25. R04134 (MNXR41433_i), EC 5.3.3.-
   2-oxohept-3-enedioate ⇌ 2-Oxohept-3-enedioate  (intracellular)
   Genes: Trad_1892
   KEGG R04134